Methylglyoxal Metabolism in an organism or community that the file does not name
Subsystem of SRR9221915.asm1 (Gibbons-Lab/2021_microbiome_course_data), a genome-scale metabolic model of an organism or community that the file does not name. It holds 4 reactions and 3 genes.
The model file names no subsystems; reactions are grouped by the subsystem or pathway that their identifiers have in BiGG, VMH, KEGG or MetaCyc, so a group may be only a fragment of its pathway.

- Aminoacetone + H2O + O2 → Hydrogen peroxide + Methylglyoxal + Ammonium in the cytosol. Aminoacetone:oxygen oxidoreductase(deaminating)(flavin-containing) (EC 1.4.3.21, 1.4.3.4, 1.4.3.6), encoded by k141_25_103.
- Reduced glutathione + Methylglyoxal → (R)-S-Lactoylglutathione in the cytosol. Lactoylglutathione lyase (EC 4.4.1.5), encoded by k141_39_312.
- H+ + D-Lactaldehyde + NADH ⇌ (R)-Propane-1,2-diol + NAD+ in the cytosol. Lacaldehyde reductase (R-propane-1,2-diol forming) (EC 1.1.1.77), encoded by k141_62_92.
- Dihydroxyacetone phosphate → Methylglyoxal + Phosphate in the cytosol. Methylglyoxal synthase (EC 4.2.3.3), spontaneous (no gene).